One subsystem of iATCC19606 (hzauzqy/Exogenous-Nutrients), a genome-scale metabolic model of an organism or community that the file does not name: 12 reactions and 31 genes.

- 2 Acetyl-CoA <-> Acetoacetyl-CoA + CoA in the cytoplasm. Acetyl-CoA:acetyl-CoA C-acetyltransferase (EC 2.3.1.9), encoded by COBRAProtein65 [PROKKA_01707] or COBRAProtein64 [PROKKA_01698] or COBRAProtein66 [PROKKA_02947] or COBRAProtein67 [PROKKA_03725].
- (S)-3-Hydroxybutanoyl-CoA + NAD+ <-> NADH + Acetoacetyl-CoA + H+ in the cytoplasm. (S)-3-Hydroxybutanoyl-CoA:NAD+ oxidoreductase (EC 1.1.1.35), encoded by COBRAProtein389 [PROKKA_02492] or COBRAProtein390 [PROKKA_03590] or COBRAProtein388 [PROKKA_00821].
- FAD + Butanoyl-CoA <-> Crotonoyl-CoA + FADH2 in the cytoplasm. butanoyl-CoA:electron-transfer flavoprotein 2,3-oxidoreductase (EC 1.3.3.6, 1.3.8.1, 1.3.8.7, 1.3.99.-), encoded by COBRAProtein282 [PROKKA_02811].
- (S)-3-Hydroxybutanoyl-CoA <-> Crotonoyl-CoA + H2O in the cytoplasm. (S)-3-hydroxybutanoyl-CoA hydro-lyase (EC 4.2.1.17), encoded by COBRAProtein504 [PROKKA_01638] or COBRAProtein505 [PROKKA_02023] or COBRAProtein506 [PROKKA_03089] or COBRAProtein512 [PROKKA_03742] or COBRAProtein511 [PROKKA_03728] or COBRAProtein510 [PROKKA_03721] or COBRAProtein509 [PROKKA_03672] or COBRAProtein508 [PROKKA_03671] or COBRAProtein507 [PROKKA_03338] or COBRAProtein500 [PROKKA_00204] or COBRAProtein501 [PROKKA_00568] or COBRAProtein388 [PROKKA_00821] or COBRAProtein502 [PROKKA_00996] or COBRAProtein503 [PROKKA_00997].
- ATP + Hexadecanoic acid + CoA -> AMP + Diphosphate + Palmitoyl-CoA in the cytoplasm. Palmitate:CoA ligase (AMP-forming) (EC 6.2.1.3), encoded by COBRAProtein298 [PROKKA_02813].
- 2 Reduced rubredoxin + NAD+ + H+ <-> NADH + 2 Oxidized rubredoxin in the cytoplasm. rubredoxin:NAD+ oxidoreductase (EC 1.18.1.1, 1.18.1.3, 1.18.1.4), encoded by COBRAProtein396 [PROKKA_00256] or COBRAProtein395 [PROKKA_00213].
- Alkane + Oxygen + 2 Reduced rubredoxin + 2 H+ -> 2 Oxidized rubredoxin + Primary alcohol + H2O in the cytoplasm. Alkane,reduced-rubredoxin:oxygen 1-oxidoreductase (EC 1.14.15.3), encoded by COBRAProtein440 [PROKKA_03039].
- NAD+ + Primary alcohol <-> NADH + Aldehyde in the cytoplasm. primary_alcohol:NAD+ oxidoreductase (EC 1.1.1.1, 1.1.1.71), encoded by COBRAProtein166 [PROKKA_01871] or COBRAProtein167 [PROKKA_02544] or COBRAProtein168 [PROKKA_02597] or COBRAProtein169 [PROKKA_02902].
- FAD + Glutaryl-CoA -> Crotonoyl-CoA + FADH2 + CO2 in the cytoplasm. glutaryl-CoA:electron-transfer flavoprotein 2,3-oxidoreductase (decarboxylating) (EC 1.3.8.6), encoded by COBRAProtein454 [PROKKA_00477].
- (S)-3-Hydroxybutanoyl-CoA <-> (R)-3-Hydroxybutanoyl-CoA in the cytoplasm. (S)-3-Hydroxybutanoyl-CoA 3-epimerase (EC 5.1.2.3), encoded by COBRAProtein534 [PROKKA_01708] or COBRAProtein388 [PROKKA_00821].
- FAD + Hexanoyl-CoA <-> FADH2 + trans-Hex-2-enoyl-CoA in the cytoplasm. hexanoyl-CoA:electron-transfer flavoprotein 2,3-oxidoreductase (EC 1.3.3.6, 1.3.8.1, 1.3.8.7, 1.3.8.8, 1.3.99.-), encoded by COBRAProtein282 [PROKKA_02811].
- cis,cis-3,6-Dodecadienoyl-CoA <-> trans,cis-Lauro-2,6-dienoyl-CoA in the cytoplasm. cis,cis-3,6-Dodecadienoyl-CoA delta3-cis-delta2-trans-isomerase (EC 5.3.3.8), encoded by COBRAProtein388 [PROKKA_00821].

Genes: COBRAProtein65, COBRAProtein64, COBRAProtein66, COBRAProtein67, COBRAProtein166, COBRAProtein167, COBRAProtein168, COBRAProtein169, COBRAProtein282, COBRAProtein298, COBRAProtein389, COBRAProtein390, COBRAProtein388, COBRAProtein396, COBRAProtein395, COBRAProtein440, COBRAProtein454, COBRAProtein504, COBRAProtein505, COBRAProtein506, COBRAProtein512, COBRAProtein511, COBRAProtein510, COBRAProtein509, COBRAProtein508, COBRAProtein507, COBRAProtein500, COBRAProtein501, COBRAProtein502, COBRAProtein503, COBRAProtein534

Subsystem: Fatty acid degradation